Propanoate metabolism in Clostridium sp. CAG:58
Subsystem of 1262824.0 (lanl/friendlyNets), a genome-scale metabolic model of Clostridium sp. CAG:58. It holds 5 reactions and 7 genes.
The model file names no subsystems; reactions are grouped by the subsystem or pathway that their identifiers have in BiGG, VMH, KEGG or MetaCyc, so a group may be only a fragment of its pathway.

1. (S)-methylmalonyl-CoA carboxy-lyase (propanoyl-CoA-forming) (rxn00672_c0), EC 4.1.1.41, 4.1.1.94, 7.2.4.3
   H+ + D-methylmalonyl-CoA => CO2 + Propionyl-CoA  (cytosol)
   Genes: CDC50397.1 or CDC49519.1 or CDC49555.1

2. propanoyl-CoA:formate C-propanoyltransferase (rxn04794_c0), EC 2.3.1.-, 2.3.1.54
   CoA + 2-Oxobutyrate <=> Formate + Propionyl-CoA  (cytosol)
   Genes: CDC47408.1

3. propanoyl-CoA:phosphate propanoyltransferase (rxn00670_c0), EC 2.3.1.-, 2.3.1.222, 2.3.1.8
   Phosphate + Propionyl-CoA <=> Propionyl phosphate + CoA  (cytosol)
   Genes: CDC49050.1

4. glycerone-phosphate phosphate-lyase (methylglyoxal-forming) (rxn00748_c0), EC 4.2.3.3
   Glycerone-phosphate => 2-Oxopropanal + Phosphate  (cytosol)
   Genes: CDC50059.1

5. Propane-1,3-diol:NAD+ 1-oxidoreductase (rxn01710_c0), EC 1.1.1.1, 1.1.1.202
   Propanal + NADH + H+ <=> Optal + NAD  (cytosol)
   Genes: CDC50278.1

Genes: CDC50397.1, CDC49519.1, CDC49555.1, CDC47408.1, CDC50059.1, CDC49050.1, CDC50278.1